# De Novo Triacylglycerol Biosynthesis TG(18:2(9Z,12Z)/20:3(5Z,8Z,11Z)/18:3(6Z,9Z,12Z)) (SMP0024254, PW025129)

Organism: Homo sapiens
Category: Metabolite Pathway / Metabolic

## Summary
A triglyceride (TG, triacylglycerol, TAG, or triacylglyceride) is an ester derived from glycerol and three fatty acids. Triglycerides are the main constituents of body fat in humans and other animals, as well as vegetable fat. They are also present in the blood to enable the bidirectional transference of adipose fat and blood glucose from the liver, and are a major component of human skin oils. (Wikipedia) De novo biosynthesis of triglycerides is also known as the phosphatidic acid pathway, and it is mainly associated with the liver and adipose tissue. All membrane-localized enzymes are coloured dark green in the image. First, dihydroxyacetone phosphate (or glycerone phosphate) from glycolysis is used by the cytosolic enzyme glycerol-3-phosphate dehydrogenase [NAD(+)] to synthesize sn-glycerol 3-phosphate. Second, the mitochondrial outer membrane enzyme glycerol-3-phosphate acyltransferase esterifies an acyl-group to the sn-1 position of sn-glycerol 3-phosphate to form 1-acyl-sn-glycerol 3-phosphate (lysophosphatidic acid or LPA). The next three steps are localized to the endoplasmic reticulum membrane. The enzyme 1-acyl-sn-glycerol-3-phosphate acyltransferase converts LPA into phosphatidic acid (1,2-diacyl-sn-glycerol 3-phosphate) by esterifying an acyl-group to the sn-2 position of the glycerol backbone. Next, magnesium-dependent phosphatidate phosphatase catalyzes the conversion of phosphatidic acid into diacylglycerol. Last, the enzyme diacylglycerol O-acyltransferase synthesizes triacylglycerol from diacylglycerol and a fatty acyl-CoA.

## Proteins
Glycerol-3-phosphate acyltransferase 1, mitochondrial (GPAM, Q9HCL2); Glycerol-3-phosphate dehydrogenase [NAD(+)], cytoplasmic (GPD1, P21695); 1-acyl-sn-glycerol-3-phosphate acyltransferase alpha (AGPAT1, Q99943); Diacylglycerol O-acyltransferase 1 (DGAT1, O75907); Phosphatidate phosphatase LPIN1 (LPIN1, Q14693)

## Metabolites
Coenzyme A; DG(18:2(9Z,12Z)/20:3(5Z,8Z,11Z)/0:0); Dihydroxyacetone phosphate; Glycerol 3-phosphate; Hydrogen Ion; LPA(18:2(9Z,12Z)/0:0); Linoleoyl-CoA; Meadoyl-CoA; NAD; NADH; PA(18:2(9Z,12Z)/20:3(5Z,8Z,11Z)); Phosphate; TG(18:2(9Z,12Z)/20:3(5Z,8Z,11Z)/18:3(6Z,9Z,12Z)); Water; gamma-Linolenoyl-CoA

## Reactions
1. NADH + Dihydroxyacetone phosphate + Hydrogen Ion => NAD + Glycerol 3-phosphate; catalysed by Glycerol-3-phosphate dehydrogenase [NAD(+)], cytoplasmic (GPD1)
2. Linoleoyl-CoA + Glycerol 3-phosphate => Coenzyme A + LPA(18:2(9Z,12Z)/0:0); catalysed by Glycerol-3-phosphate acyltransferase 1, mitochondrial (GPAM)
3. LPA(18:2(9Z,12Z)/0:0) + Meadoyl-CoA => Coenzyme A + PA(18:2(9Z,12Z)/20:3(5Z,8Z,11Z)); catalysed by 1-acyl-sn-glycerol-3-phosphate acyltransferase alpha (AGPAT1)
4. Water + PA(18:2(9Z,12Z)/20:3(5Z,8Z,11Z)) => Phosphate + DG(18:2(9Z,12Z)/20:3(5Z,8Z,11Z)/0:0); catalysed by Phosphatidate phosphatase LPIN1 (LPIN1)
5. gamma-Linolenoyl-CoA + DG(18:2(9Z,12Z)/20:3(5Z,8Z,11Z)/0:0) => Coenzyme A + TG(18:2(9Z,12Z)/20:3(5Z,8Z,11Z)/18:3(6Z,9Z,12Z)); catalysed by Diacylglycerol O-acyltransferase 1 (DGAT1)

## Linked pathways
Glycolysis via Dihydroxyacetone phosphate

## References
PMID 18238778, PMID 21873652, PMID 16214399, PMID 8944226, PMID 24549054, PMID 7772607, PMID 14702039, PMID 17974005